One subsystem of faecalibacterium_taiwanense (brovolia/bacmodel), a genome-scale metabolic model of Faecalibacterium taiwanense: 6 reactions and 3 genes.

1. glutamine racemase, EC 5.1.1.10, 5.1.1.1
   L-Glutamine <-> D-Glutamine  (cytosol)
   Genes: scaffold5_size311984_6

2. serine racemase, EC 5.1.1.10, 5.1.1.1
   L-Serine <-> D-Serine  (cytosol)
   Genes: scaffold5_size311984_6

3. ornithine racemase, EC 5.1.1.10, 5.1.1.1
   Ornithine <-> D-Ornithine  (cytosol)
   Genes: scaffold5_size311984_6

4. 2-Amino-3-mercaptopropionic acid racemase, EC 5.1.1.10, 5.1.1.1
   L-Cysteine <-> D-Cysteine  (cytosol)
   Genes: scaffold5_size311984_6

5. Carbamoyl-phosphate:L-ornithine carbamoyltransferase, EC 2.1.3.3
   Carbamoylphosphate + Ornithine -> Phosphate + H+ + Citrulline  (cytosol)
   Genes: scaffold4_size319973_262 or scaffold5_size311984_228

6. amino-acid racemase, EC 5.1.1.10, 5.1.1.1
   L-Amino acid <-> D-Amino acid  (cytosol)
   Genes: scaffold5_size311984_6

Genes: scaffold5_size311984_6, scaffold4_size319973_262, scaffold5_size311984_228

Subsystem: L-ornithine degradation II (Stickland reaction)